A KEGG organism pathway
Organism: Halomonas sp. A40-4 (Prokaryotes > Bacteria > other Gammaproteobacteria > Halomonas)
Derived from the reference map by orthology, which does not show that the pathway is active here.
Only part of this genome's gene assignments is listed here.

[Reactions]
- S-Adenosyl-L-methionine => S-Adenosylmethioninamine. S-Adenosyl-L-methionine + H+ <=> S-Adenosylmethioninamine + CO2 (R00178, EC 4.1.1.50). Catalysed by S-adenosylmethionine decarboxylase: speD (IT895_14540).
- S-Adenosylmethioninamine => 5'-Methylthioadenosine. S-Adenosylmethioninamine + Putrescine <=> 5'-Methylthioadenosine + Spermidine (R01920, EC 2.5.1.16). Catalysed by spermidine synthase: speE (IT895_17830).
- 5'-Methylthioadenosine => 5-Methylthio-D-ribose. 5'-Methylthioadenosine + H2O <=> Adenine + 5-Methylthio-D-ribose (R01401, EC 3.2.2.9). Catalysed by adenosylhomocysteine nucleosidase: mtnN (IT895_09385).
- 4-Phospho-L-aspartate => L-Aspartate 4-semialdehyde. L-Aspartate 4-semialdehyde + Orthophosphate + NADP+ <=> 4-Phospho-L-aspartate + NADPH + H+ (R02291, EC 1.2.1.11). Catalysed by aspartate-semialdehyde dehydrogenase: asd (IT895_08150).
- L-Homoserine <=> O-Succinyl-L-homoserine. Succinyl-CoA + L-Homoserine <=> CoA + O-Succinyl-L-homoserine (R01777, EC 2.3.1.46). Catalysed by homoserine O-acetyltransferase/O-succinyltransferase: IT895_01645, IT895_03235.
- L-Homocysteine => L-Methionine. 5-Methyltetrahydrofolate + L-Homocysteine <=> Tetrahydrofolate + L-Methionine (R00946, EC 2.1.1.13). Catalysed by 5-methyltetrahydrofolate--homocysteine methyltransferase: metH (IT895_09085).
- L-Homocysteine => L-Methionine. 5-Methyltetrahydropteroyltri-L-glutamate + L-Homocysteine <=> Tetrahydropteroyltri-L-glutamate + L-Methionine (R04405, EC 2.1.1.14). Catalysed by 5-methyltetrahydropteroyltriglutamate--homocysteine methyltransferase: metE (IT895_15490).
- S-Adenosyl-L-homocysteine => S-Ribosyl-L-homocysteine. S-Adenosyl-L-homocysteine + H2O <=> S-Ribosyl-L-homocysteine + Adenine (R00194, EC 3.2.2.9). Catalysed by adenosylhomocysteine nucleosidase: mtnN.
- L-Serine <=> O-Acetyl-L-serine. L-Serine + Acetyl-CoA <=> O-Acetyl-L-serine + CoA (R00586, EC 2.3.1.30). Catalysed by serine O-acetyltransferase: cysE (IT895_03045), cysE (IT895_08120).
- L-Homoserine => O-Acetyl-L-homoserine. Acetyl-CoA + L-Homoserine <=> CoA + O-Acetyl-L-homoserine (R01776, EC 2.3.1.31). Catalysed by homoserine O-acetyltransferase/O-succinyltransferase: IT895_01645, IT895_03235.
- O-Succinyl-L-homoserine => L-Homocysteine. O-Succinyl-L-homoserine + Hydrogen sulfide <=> L-Homocysteine + Succinate (R01288, EC 2.5.1.-). Catalysed by O-succinylhomoserine sulfhydrylase: IT895_08205.
- 3-Sulfino-L-alanine => 3-Sulfinylpyruvate. 3-Sulfino-L-alanine + 2-Oxoglutarate <=> 3-Sulfinylpyruvate + L-Glutamate (R02619, EC 2.6.1.1). Catalysed by aspartate aminotransferase: IT895_08230.
- L-Cysteine <=> Mercaptopyruvate. L-Cysteine + 2-Oxoglutarate <=> Mercaptopyruvate + Glutamate (R00896, EC 2.6.1.1). Catalysed by aspartate aminotransferase: IT895_08230.
- L-Cysteate <=> 3-Sulfopyruvate. L-Cysteate + 2-Oxoglutarate <=> 3-Sulfopyruvate + L-Glutamate (R02433, EC 2.6.1.1). Catalysed by aspartate aminotransferase: IT895_08230.
- O-Phospho-L-serine <=> 3-Phosphonooxypyruvate. O-Phospho-L-serine + 2-Oxoglutarate <=> 3-Phosphonooxypyruvate + L-Glutamate (R04173, EC 2.6.1.52). Catalysed by phosphoserine aminotransferase: serC (IT895_09655).
- O-Acetyl-L-serine => S-Sulfo-L-cysteine. O-Acetyl-L-serine + Thiosulfate <=> S-Sulfo-L-cysteine + Acetate (R03132, EC 2.5.1.144). Catalysed by S-sulfo-L-cysteine synthase (O-acetyl-L-serine-dependent): cysM (IT895_10520).

This pathway is Cysteine and methionine metabolism - Halomonas sp. A40-4.
KEGG pathway hspe00270
Class: Metabolism > Amino acid metabolism
